One subsystem of Lactobacillus ruminis strain WC1T17 (Tjmoutinho/Lactobacillus), a genome-scale metabolic model of Ligilactobacillus ruminis: 3 reactions and 4 genes.
The model file names no subsystems; reactions are grouped by the subsystem or pathway that their identifiers have in BiGG, VMH, KEGG or MetaCyc, so a group may be only a fragment of its pathway.

reaction | equation | compartment | EC | gene rule | PMID
ATP:acetate phosphotransferase | ATP + Acetate <-> ADP + Acetylphosphate | cytosol | 2.7.2.1, 2.7.2.15 | 1623_._13_._peg_._1006 or 1623_._13_._peg_._572 | -
acetyl-CoA:phosphate acetyltransferase | Phosphate + Acetyl-CoA <-> CoA + Acetylphosphate | cytosol | 2.3.1.8 | 1623_._13_._peg_._576 | -
L-arginine:taurine amidinotransferase | L-Arginine + Taurine <-> Ornithine + Taurocyamine | cytosol | 2.1.4.1 | 1623_._13_._peg_._1548 | -

Genes: 1623_._13_._peg_._1006, 1623_._13_._peg_._572, 1623_._13_._peg_._1548, 1623_._13_._peg_._576

Subsystem: Taurine and hypotaurine metabolism